One subsystem of Full_Data_Base.xml (MarindeMasLab/THG_The-Human-GEM-protocol), a genome-scale metabolic model of an organism or community that the file does not name: 64 reactions and 21 genes.

- H2O + (GalNAc)2 (GlcA)1 (LIdoA)1 (S)2 (G13042) -> L-Iduronic acid + (GalNAc)2 (GlcA)1 (S)2 (G12336) in the extracellular space. R07822_extracellular (EC 3.2.1.76), encoded by IDUA.
- 4 H2O + (GalNAc)2 (GlcA)1 (S)2 (G12336) -> 8 H+ + Sulfate + (GalNAc)2 (GlcA)1 (S)1 (G13043) in the extracellular space. R07823_extracellular (EC 3.1.6.12), encoded by ARSB.
- H2O + (GalNAc)2 (GlcA)1 (S)1 (G13043) -> N-Acetylgalactosamine + DWA-2 ((GalNAc)1 (GlcA)1 (S)1) in the extracellular space. R07824_extracellular (EC 3.2.1.35), encoded by HYAL1 or HYAL3.
- H2O + (GalNAc)2 (GlcA)1 (S)2 (G12336) -> N-Acetylgalactosamine 4-sulfate + DWA-2 ((GalNAc)1 (GlcA)1 (S)1) in the extracellular space. R07825_extracellular (EC 3.2.1.35), encoded by HYAL1 or HYAL3.
- 4 H2O + (GalNAc)2 (GlcA)1 (LIdoA)1 (S)3 (G13041) -> 8 H+ + Sulfate + (GalNAc)2 (GlcA)1 (LIdoA)1 (S)2 (G13042) in the cytosol. R07821_cytosol (EC 3.1.6.13), encoded by IDS.
- H2O + (GalNAc)2 (GlcA)1 (LIdoA)1 (S)2 (G13042) -> L-Iduronic acid + (GalNAc)2 (GlcA)1 (S)2 (G12336) in the cytosol. R07822_cytosol (EC 3.2.1.76), encoded by IDUA.
- 4 H2O + (GalNAc)2 (GlcA)1 (S)2 (G12336) -> 8 H+ + Sulfate + (GalNAc)2 (GlcA)1 (S)1 (G13043) in the cytosol. R07823_cytosol (EC 3.1.6.12), encoded by ARSB.
- H2O + (GalNAc)2 (GlcA)1 (S)1 (G13043) -> N-Acetylgalactosamine + DWA-2 ((GalNAc)1 (GlcA)1 (S)1) in the cytosol. R07824_cytosol (EC 3.2.1.35), encoded by SPAM1 or HYAL2 or HYAL1 or HS or HYAL3.
- H2O + (GalNAc)2 (GlcA)1 (S)2 (G12336) -> N-Acetylgalactosamine 4-sulfate + DWA-2 ((GalNAc)1 (GlcA)1 (S)1) in the cytosol. R07825_cytosol (EC 3.2.1.35), encoded by SPAM1 or HYAL2 or HYAL1 or HS or HYAL3.
- 4 H2O + (GalNAc)2 (GlcA)1 (LIdoA)1 (S)3 (G13041) -> 8 H+ + Sulfate + (GalNAc)2 (GlcA)1 (LIdoA)1 (S)2 (G13042) in the compartment l. R07821_lysosome (EC 3.1.6.13), encoded by IDS.
- H2O + (GalNAc)2 (GlcA)1 (LIdoA)1 (S)2 (G13042) -> L-Iduronic acid + (GalNAc)2 (GlcA)1 (S)2 (G12336) in the compartment l. R07822_lysosome (EC 3.2.1.76), encoded by IDUA.
- 4 H2O + (GalNAc)2 (GlcA)1 (S)2 (G12336) -> 8 H+ + Sulfate + (GalNAc)2 (GlcA)1 (S)1 (G13043) in the compartment l. R07823_lysosome (EC 3.1.6.12), encoded by ARSB.
- H2O + (GalNAc)2 (GlcA)1 (S)1 (G13043) -> N-Acetylgalactosamine + DWA-2 ((GalNAc)1 (GlcA)1 (S)1) in the compartment l. R07824_lysosome (EC 3.2.1.35), encoded by HYAL2 or HYAL1 or HYAL3.
- H2O + (GalNAc)2 (GlcA)1 (S)2 (G12336) -> N-Acetylgalactosamine 4-sulfate + DWA-2 ((GalNAc)1 (GlcA)1 (S)1) in the compartment l. R07825_lysosome (EC 3.2.1.35), encoded by HYAL2 or HYAL1 or HYAL3.
- H2O + (Gal)1 (GlcNAc)2 (S)2 (G13073) -> N-Acetyl-D-glucosamine 6-sulfate + (Gal)1 (GlcNAc)1 (S)1 (G01391) in the compartment l. R07810_lysosome (EC 3.2.1.52), encoded by HEXB or HEXA.
- H2O + (Gal)1 (GlcNAc)2 (S)2 (G13073) -> N-Acetyl-D-glucosamine 6-sulfate + (Gal)1 (GlcNAc)1 (S)1 (G01391) in the extracellular space. R07810_extracellular (EC 3.2.1.52), encoded by HEXB or HEXA.
- 4 H2O + (Gal)1 (GlcNAc)2 (S)2 (G13073) -> 8 H+ + Sulfate + (Gal)1 (GlcNAc)2 (S)1 (G13074) in the compartment l. R07808_lysosome (EC 3.1.6.14), encoded by GNS.
- H2O + (Gal)1 (GlcNAc)2 (S)1 (G13074) -> N-Acetyl-D-glucosamine + (Gal)1 (GlcNAc)1 (S)1 (G01391) in the compartment l. R07809_lysosome (EC 3.2.1.52), encoded by HEXB or HEXA.
- 4 H2O + (Gal)1 (GlcNAc)2 (S)2 (G13073) -> 8 H+ + Sulfate + (Gal)1 (GlcNAc)2 (S)1 (G13074) in the Golgi apparatus. R07808_golgi apparatus (EC 3.1.6.14), encoded by SULF2.
- 4 H2O + (Gal)1 (GlcNAc)2 (S)2 (G13073) -> 8 H+ + Sulfate + (Gal)1 (GlcNAc)2 (S)1 (G13074) in the extracellular space. R07808_extracellular (EC 3.1.6.14), encoded by GNS or SULF2.
- H2O + (Gal)1 (GlcNAc)2 (S)1 (G13074) -> N-Acetyl-D-glucosamine + (Gal)1 (GlcNAc)1 (S)1 (G01391) in the extracellular space. R07809_extracellular (EC 3.2.1.52), encoded by HEXB or HEXA.
- 4 H2O + (Gal)1 (GlcNAc)2 (S)2 (G13073) -> 8 H+ + Sulfate + (Gal)1 (GlcNAc)2 (S)1 (G13074) in the endoplasmic reticulum. R07808_endoplasmic reticulum (EC 3.1.6.14), encoded by SULF2.
- H2O + (GalNAc)2 (GlcA)1 (S)1 (G13043) -> N-Acetylgalactosamine + DWA-2 ((GalNAc)1 (GlcA)1 (S)1) in the nucleus. R07824_nucleus (EC 3.2.1.35), encoded by HYAL2.
- Hyaluronate + H2O -> (GlcA)2 (GlcNAc)2 (G00526) in the cytosol. R10905_cytosol (EC 3.2.1.35), encoded by SPAM1 or HYAL2 or HYAL1 or HS or HYAL3.
- H2O + (GlcA)2 (GlcNAc)2 (G00526) -> D-Glucuronate + (GlcA)1 (GlcNAc)2 (G00711) in the cytosol. R10830_cytosol (EC 3.2.1.31), encoded by HS or GUSB or KL.
- Hyaluronate + H2O -> (GlcA)2 (GlcNAc)2 (G00526) in the compartment l. R10905_lysosome (EC 3.2.1.35), encoded by HYAL2 or HYAL1 or HYAL3.
- Hyaluronate + H2O -> (GlcA)2 (GlcNAc)2 (G00526) in the nucleus. R10905_nucleus (EC 3.2.1.35), encoded by HYAL2.
- Hyaluronate + H2O -> (GlcA)2 (GlcNAc)2 (G00526) in the Golgi apparatus. R10905_golgi apparatus (EC 3.2.1.35), encoded by HYAL2.
- Hyaluronate + H2O -> (GlcA)2 (GlcNAc)2 (G00526) in the extracellular space. R10905_extracellular (EC 3.2.1.35), encoded by HYAL1 or HYAL3.
- Hyaluronate + H2O -> (GlcA)2 (GlcNAc)2 (G00526) in the endoplasmic reticulum. R10905_endoplasmic reticulum (EC 3.2.1.35), encoded by HYAL2 or HYAL3.
- H2O + (GlcA)2 (GlcNAc)1 (S)1 (G13040) -> D-Glucuronate + (GlcA)1 (GlcNAc)1 (S)1 (G09660) in the cytosol. R07818_cytosol (EC 3.2.1.31), encoded by HS or GUSB or KL.
- 4 H2O + (GlcA)1 (GlcNAc)1 (S)1 (G09660) -> 8 H+ + Sulfate + (GlcA)1 (GlcNAc)1 (G02632) in the cytosol. R07819_cytosol (EC 3.1.6.14), encoded by GNS or SULF2 or HS.
- 4 H2O + (GlcA)1 (GlcNAc)1 (S)1 (G09660) -> 8 H+ + Sulfate + (GlcA)1 (GlcNAc)1 (G02632) in the compartment l. R07819_lysosome (EC 3.1.6.14), encoded by GNS.
- 4 H2O + (GlcA)1 (GlcNAc)1 (S)1 (G09660) -> 8 H+ + Sulfate + (GlcA)1 (GlcNAc)1 (G02632) in the Golgi apparatus. R07819_golgi apparatus (EC 3.1.6.14), encoded by SULF2.
- 4 H2O + (GlcA)1 (GlcNAc)1 (S)1 (G09660) -> 8 H+ + Sulfate + (GlcA)1 (GlcNAc)1 (G02632) in the extracellular space. R07819_extracellular (EC 3.1.6.14), encoded by GNS or SULF2.
- 4 H2O + (GlcA)1 (GlcNAc)1 (S)1 (G09660) -> 8 H+ + Sulfate + (GlcA)1 (GlcNAc)1 (G02632) in the endoplasmic reticulum. R07819_endoplasmic reticulum (EC 3.1.6.14), encoded by SULF2.
- Heparan sulfate + H2O -> (GlcA)2 (GlcN)1 (GlcNAc)1 (LIdoA)1 (S)4 (G13034) in the cytosol. R07811_cytosol (EC 3.2.1.166), encoded by HPSE.
- 4 H2O + (GlcA)2 (GlcN)1 (GlcNAc)1 (LIdoA)1 (S)4 (G13034) -> 8 H+ + Sulfate + (GlcA)2 (GlcN)1 (GlcNAc)1 (LIdoA)1 (S)3 (G13035) in the cytosol. R07812_cytosol (EC 3.1.6.13), encoded by IDS.
- H2O + (GlcA)2 (GlcN)1 (GlcNAc)1 (LIdoA)1 (S)3 (G13035) -> L-Iduronic acid + (GlcA)2 (GlcN)1 (GlcNAc)1 (S)3 (G13036) in the cytosol. R07813_cytosol (EC 3.2.1.76), encoded by IDUA.
- 4 H2O + (GlcA)2 (GlcN)1 (GlcNAc)1 (S)3 (G13036) -> 8 H+ + Sulfate + (GlcA)2 (GlcN)1 (GlcNAc)1 (S)2 (G13037) in the cytosol. R07814_cytosol (EC 3.10.1.1), encoded by SGSH.
- Acetyl-CoA + (GlcA)2 (GlcN)1 (GlcNAc)1 (S)2 (G13037) -> CoA + (GlcA)2 (GlcNAc)2 (S)2 (G13038) in the cytosol. R07815_cytosol (EC 2.3.1.78), encoded by HGSNAT.
- H2O + (GlcA)2 (GlcNAc)2 (S)2 (G13038) -> N-Acetyl-D-glucosamine + (GlcA)2 (GlcNAc)1 (S)2 (G13039) in the cytosol. R07816_cytosol (EC 3.2.1.50), encoded by NAGLU.
- Heparan sulfate + H2O -> (GlcA)2 (GlcN)1 (GlcNAc)1 (LIdoA)1 (S)4 (G13034) in the compartment l. R07811_lysosome (EC 3.2.1.166), encoded by HPSE.
- 4 H2O + (GlcA)2 (GlcN)1 (GlcNAc)1 (LIdoA)1 (S)4 (G13034) -> 8 H+ + Sulfate + (GlcA)2 (GlcN)1 (GlcNAc)1 (LIdoA)1 (S)3 (G13035) in the compartment l. R07812_lysosome (EC 3.1.6.13), encoded by IDS.
- H2O + (GlcA)2 (GlcN)1 (GlcNAc)1 (LIdoA)1 (S)3 (G13035) -> L-Iduronic acid + (GlcA)2 (GlcN)1 (GlcNAc)1 (S)3 (G13036) in the compartment l. R07813_lysosome (EC 3.2.1.76), encoded by IDUA.
- Heparan sulfate + H2O -> (GlcA)2 (GlcN)1 (GlcNAc)1 (LIdoA)1 (S)4 (G13034) in the nucleus. R07811_nucleus (EC 3.2.1.166), encoded by HPSE.
- Heparan sulfate + H2O -> (GlcA)2 (GlcN)1 (GlcNAc)1 (LIdoA)1 (S)4 (G13034) in the extracellular space. R07811_extracellular (EC 3.2.1.166), encoded by HPSE.
- Heparan sulfate + H2O -> (GlcA)2 (GlcN)1 (GlcNAc)1 (LIdoA)1 (S)4 (G13034) in the endoplasmic reticulum. R07811_endoplasmic reticulum (EC 3.2.1.166), encoded by HPSE.
- H2O + (GlcA)2 (GlcN)1 (GlcNAc)1 (LIdoA)1 (S)3 (G13035) -> L-Iduronic acid + (GlcA)2 (GlcN)1 (GlcNAc)1 (S)3 (G13036) in the extracellular space. R07813_extracellular (EC 3.2.1.76), encoded by IDUA.
- 4 H2O + (GalNAc)2 (GlcA)1 (S)2 (G12336) -> 8 H+ + Sulfate + (GalNAc)2 (GlcA)1 (S)1 (G13043) in the mitochondrion. R07823_mitochondria (EC 3.1.6.12), encoded by ARSB.
- 4 H2O + (GalNAc)2 (GlcA)1 (S)2 (G12336) -> 8 H+ + Sulfate + (GalNAc)2 (GlcA)1 (S)1 (G13043) in the Golgi apparatus. R07823_golgi apparatus (EC 3.1.6.12), encoded by ARSB.
- H2O + (GalNAc)2 (GlcA)1 (S)1 (G13043) -> N-Acetylgalactosamine + DWA-2 ((GalNAc)1 (GlcA)1 (S)1) in the Golgi apparatus. R07824_golgi apparatus (EC 3.2.1.35), encoded by HYAL2.
- 4 H2O + (GalNAc)2 (GlcA)1 (S)2 (G12336) -> 8 H+ + Sulfate + (GalNAc)2 (GlcA)1 (S)1 (G13043) in the endoplasmic reticulum. R07823_endoplasmic reticulum (EC 3.1.6.12), encoded by ARSB.
- H2O + (GalNAc)2 (GlcA)1 (S)1 (G13043) -> N-Acetylgalactosamine + DWA-2 ((GalNAc)1 (GlcA)1 (S)1) in the endoplasmic reticulum. R07824_endoplasmic reticulum (EC 3.2.1.35), encoded by HYAL2 or HYAL3.
- H2O + (GalNAc)2 (GlcA)1 (S)2 (G12336) -> N-Acetylgalactosamine 4-sulfate + DWA-2 ((GalNAc)1 (GlcA)1 (S)1) in the nucleus. R07825_nucleus (EC 3.2.1.35), encoded by HYAL2.
- H2O + (GalNAc)2 (GlcA)1 (S)2 (G12336) -> N-Acetylgalactosamine 4-sulfate + DWA-2 ((GalNAc)1 (GlcA)1 (S)1) in the Golgi apparatus. R07825_golgi apparatus (EC 3.2.1.35), encoded by HYAL2.
- H2O + (GalNAc)2 (GlcA)1 (S)2 (G12336) -> N-Acetylgalactosamine 4-sulfate + DWA-2 ((GalNAc)1 (GlcA)1 (S)1) in the endoplasmic reticulum. R07825_endoplasmic reticulum (EC 3.2.1.35), encoded by HYAL2 or HYAL3.
- 4 H2O + (Gal)2 (GlcNAc)2 (S)3 (G01945) -> 8 H+ + Sulfate + (Gal)2 (GlcNAc)2 (S)2 (G01977) in the cytosol. R07806_cytosol (EC 3.1.6.4), encoded by GALNS.
- H2O + (Gal)2 (GlcNAc)2 (S)2 (G01977) -> D-Galactose + (Gal)1 (GlcNAc)2 (S)2 (G13073) in the cytosol. R07807_cytosol (EC 3.2.1.23), encoded by GLB1 or GLB1L3.
- H2O + (Gal)1 (GlcNAc)2 (S)2 (G13073) -> N-Acetyl-D-glucosamine 6-sulfate + (Gal)1 (GlcNAc)1 (S)1 (G01391) in the cytosol. R07810_cytosol (EC 3.2.1.52), encoded by HEXB or HEXA.
- 4 H2O + (Gal)1 (GlcNAc)2 (S)2 (G13073) -> 8 H+ + Sulfate + (Gal)1 (GlcNAc)2 (S)1 (G13074) in the cytosol. R07808_cytosol (EC 3.1.6.14), encoded by GNS or SULF2 or HS.
- H2O + (Gal)1 (GlcNAc)2 (S)1 (G13074) -> N-Acetyl-D-glucosamine + (Gal)1 (GlcNAc)1 (S)1 (G01391) in the cytosol. R07809_cytosol (EC 3.2.1.52), encoded by HEXB or HEXA.
- 4 H2O + (Gal)2 (GlcNAc)2 (S)3 (G01945) -> 8 H+ + Sulfate + (Gal)2 (GlcNAc)2 (S)2 (G01977) in the compartment l. R07806_lysosome (EC 3.1.6.4), encoded by GALNS.
- 4 H2O + (Gal)2 (GlcNAc)2 (S)3 (G01945) -> 8 H+ + Sulfate + (Gal)2 (GlcNAc)2 (S)2 (G01977) in the extracellular space. R07806_extracellular (EC 3.1.6.4), encoded by GALNS.

Subsystem: Glycosaminoglycan degradation